One subsystem of KBase model GCF_000007865.1, a genome-scale metabolic model of Mycobacterium avium subsp. paratuberculosis K-10: 24 reactions and 30 genes.
The model file names no subsystems; reactions are grouped by the subsystem or pathway that their identifiers have in BiGG, VMH, KEGG or MetaCyc, so a group may be only a fragment of its pathway.

1. L-Arginine iminohydrolase, EC 3.5.3.6
   H2O + L-Arginine -> NH3 + Citrulline  (cytosol)
   Genes: MAP_RS04770

2. Proline dehydrogenase, EC 1.5.99.8
   FAD + L-Proline <-> FADH2 + 1-Pyrroline-5-carboxylate  (cytosol)
   Genes: MAP_RS13225

3. L-Proline:NADP+ 5-oxidoreductase, EC 1.5.1.2
   NADP + L-Proline <-> NADPH + 2 H+ + 1-Pyrroline-5-carboxylate  (cytosol)
   Genes: MAP_RS20465

4. L-Proline:NAD+ 5-oxidoreductase, EC 1.5.1.2
   NAD + L-Proline <-> NADH + 2 H+ + 1-Pyrroline-5-carboxylate  (cytosol)
   Genes: MAP_RS20465

5. D-Proline:oxygen oxidoreductase (deaminating), EC 1.4.3.3
   O2 + D-Proline -> H2O2 + H+ + 1-Pyrroline-2-carboxylate  (cytosol)
   Genes: MAP_RS08280

6. N2-Acetyl-L-ornithine:2-oxoglutarate aminotransferase, EC 2.6.1.11
   2-Oxoglutarate + N-Acetylornithine <-> L-Glutamate + 2-Acetamido-5-oxopentanoate  (cytosol)
   Genes: MAP_RS06930

7. ATP:L-glutamate 5-phosphotransferase, EC 2.7.2.11
   ATP + L-Glutamate <-> ADP + L-Glutamyl 5-phosphate  (cytosol)
   Genes: MAP_RS11515

8. L-glutamate-5-semialdehyde:NADP+ 5-oxidoreductase (phosphorylating), EC 1.2.1.41
   NADPH + H+ + L-Glutamyl 5-phosphate -> NADP + Phosphate + L-Glutamate5-semialdehyde  (cytosol)
   Genes: MAP_RS11435

9. L-glutamate 5-semialdehyde dehydratase (spontaneous)
   L-Glutamate5-semialdehyde -> H2O + H+ + 1-Pyrroline-5-carboxylate  (cytosol)

10. L-Ornithine:2-oxo-acid aminotransferase, EC 2.6.1.13
   2-Oxoglutarate + Ornithine <-> L-Glutamate + L-Glutamate5-semialdehyde  (cytosol)
   Genes: MAP_RS10645

11. Acetyl-CoA:L-glutamate N-acetyltransferase, EC 2.3.1.1
   Acetyl-CoA + L-Glutamate -> CoA + H+ + N-Acetyl-L-glutamate  (cytosol)
   Genes: MAP_RS14625 and MAP_RS06920

12. N2-Acetyl-L-ornithine:L-glutamate N-acetyltransferase, EC 2.3.1.35
   L-Glutamate + N-Acetylornithine <-> Ornithine + N-Acetyl-L-glutamate  (cytosol)
   Genes: MAP_RS06920

13. L-ornithine carboxy-lyase (putrescine-forming), EC 4.1.1.17
   Ornithine + H+ -> CO2 + Putrescine  (cytosol)
   Genes: MAP_RS10900

14. Carbamoyl-phosphate:L-ornithine carbamoyltransferase, EC 2.1.3.3
   Ornithine + Carbamoylphosphate -> Phosphate + H+ + Citrulline  (cytosol)
   Genes: MAP_RS06935

15. ATP:N-acetyl-L-glutamate 5-phosphotransferase, EC 2.7.2.8
   ATP + N-Acetyl-L-glutamate <-> ADP + n-acetylglutamyl-phosphate  (cytosol)
   Genes: MAP_RS06925

16. N-acetyl-L-glutamate-5-semialdehyde:NADP+ 5-oxidoreductase (phosphrylating), EC 1.2.1.38
   NADPH + H+ + n-acetylglutamyl-phosphate -> NADP + Phosphate + 2-Acetamido-5-oxopentanoate  (cytosol)
   Genes: MAP_RS06915

17. L-Glutamate 5-semialdehyde:NAD+ oxidoreductase, EC 1.2.1.88, 1.5.1.12
   H2O + NAD + L-Glutamate5-semialdehyde -> NADH + L-Glutamate + 2 H+  (cytosol)
   Genes: MAP_RS13230

18. 4-Guanidinobutanamide amidohydrolase, EC 3.5.1.4
   H2O + 4-Guanidinobutanamide -> NH3 + 4-Guanidinobutanoate  (cytosol)
   Genes: MAP_RS20375

19. L-arginine carboxy-lyase (agmatine-forming), EC 4.1.1.19
   L-Arginine + H+ -> CO2 + Agmatine  (cytosol)
   Genes: MAP_RS10900

20. cis-4-Hydroxy-D-proline:oxygen oxidoreductase (deaminating), EC 1.4.3.3
   O2 + cis-4-Hydroxy-D-proline -> H2O2 + H+ + 1-Pyrroline-4-hydroxy-2-carboxylate  (cytosol)
   Genes: MAP_RS08280

21. trans-4-Hydroxy-L-proline:(acceptor) oxidoreductase, EC 1.5.-.-
   FAD + trans-4-Hydroxy-L-proline <-> FADH2 + 3-Hydroxy-L-1-pyrroline-5-carboxylate  (cytosol)
   Genes: MAP_RS13225

22. 4-Aminobutyraldehyde:NAD+ oxidoreductase, EC 1.2.1.3
   H2O + NADP + 4-Aminobutanal -> NADPH + 2 H+ + GABA  (cytosol)
   Genes: MAP_RS18780 and MAP_RS18320 and MAP_RS18055 and MAP_RS10580 and MAP_RS14225 and MAP_RS03865 and MAP_RS03065 and MAP_RS08425 and MAP_RS11920 and MAP_RS20270 and MAP_RS11115 and MAP_RS11120

23. 4-aminobutanal:NAD+ 1-oxidoreductase, EC 1.2.1.-, 1.2.1.19, 1.2.1.3
   H2O + NAD + 4-Aminobutanal -> NADH + 2 H+ + GABA  (cytosol)
   Genes: MAP_RS18780 and MAP_RS18320 and MAP_RS18055 and MAP_RS10580 and MAP_RS14225 and MAP_RS03865 and MAP_RS08425 and MAP_RS03065 and MAP_RS11920 and MAP_RS20270 and MAP_RS11115 and MAP_RS11120

24. Urea-1-carboxylate amidohydrolase, EC 3.5.1.54
   H2O + 3 H+ + Allophanate -> 2 CO2 + 2 NH3  (cytosol)
   Genes: MAP_RS19015 and MAP_RS19020

Subsystem: Arginine and proline metabolism